One subsystem of Gut microbiome atlas model msp_1084, a genome-scale metabolic model of [Eubacterium] sp. ER2 (metagenomic species pangenome msp_1084): 13 reactions.
The model file names no subsystems; reactions are grouped by the subsystem or pathway that their identifiers have in BiGG, VMH, KEGG or MetaCyc, so a group may be only a fragment of its pathway.

1. ATP:D-ribose 5-phosphotransferase, EC 2.7.1.15
   ATP + D-Ribose => ADP + ribose-5-phosphate  (cytosol)

2. ATP:D-ribose-5-phosphate pyrophosphotransferase, EC 2.7.6.1
   ATP + ribose-5-phosphate => AMP + PRPP  (cytosol)

3. D-Ribose-5-phosphate ketol-isomerase, EC 5.3.1.6
   ribose-5-phosphate <=> D-Ribulose5-phosphate  (cytosol)

4. D-Ribulose-5-phosphate 3-epimerase, EC 5.1.3.1
   D-Ribulose5-phosphate <=> D-Xylulose5-phosphate  (cytosol)

5. D-Ribose 1,5-phosphomutase, EC 5.4.2.2, 5.4.2.7
   Ribose 1-phosphate <=> ribose-5-phosphate  (cytosol)

6. beta-D-Glucose:NAD+ 1-oxoreductase, EC 1.1.1.47
   NAD + beta-D-Glucose <=> NADH + H+ + Gluconolactone  (cytosol)

7. beta-D-Glucose:NADP+ 1-oxoreductase, EC 1.1.1.47
   NADP + beta-D-Glucose <=> NADPH + H+ + Gluconolactone  (cytosol)

8. 2-Deoxy-D-ribose 1-phosphate 1,5-phosphomutase, EC 5.4.2.7
   deoxyribose-1-phosphate <=> deoxyribose-5-phosphate  (cytosol)

9. 2-Deoxy-D-ribose-5-phosphate acetaldehyde-lyase, EC 4.1.2.4
   deoxyribose-5-phosphate <=> Acetaldehyde + Glyceraldehyde3-phosphate  (cytosol)

10. Sedoheptulose-7-phosphate:D-glyceraldehyde-3-phosphate, EC 2.2.1.1
   Glyceraldehyde3-phosphate + Sedoheptulose7-phosphate => ribose-5-phosphate + D-Xylulose5-phosphate  (cytosol)

11. Sedoheptulose-7-phosphate:D-glyceraldehyde-3-phosphate, EC 2.2.1.2
   Glyceraldehyde3-phosphate + Sedoheptulose7-phosphate <=> D-fructose-6-phosphate + D-Erythrose4-phosphate  (cytosol)

12. Deoxyribokinase, EC 2.7.1.15
   ADP + deoxyribose-5-phosphate <=> ATP + Thyminose  (cytosol)

13. glycerate kinase, EC 2.7.1.31
   ATP + Glycerate => ADP + 2-Phospho-D-glycerate  (cytosol)

Subsystem: Pentose phosphate pathway